Xylene degradation in an organism or community that the file does not name
Subsystem of XR_BF (itsamit/BovineGut), a genome-scale metabolic model of an organism or community that the file does not name. It holds 4 reactions and 2 genes.
The model file names no subsystems; reactions are grouped by the subsystem or pathway that their identifiers have in BiGG, VMH, KEGG or MetaCyc, so a group may be only a fragment of its pathway.

reaction | equation | compartment | EC | gene rule | PMID
rxn03665_c0bf: 2-Hydroxy-6-oxo-7-methylocta-2,4-dienoate acylhydrolase | 2-Hydroxy-6-oxo-7-methylocta-2,4-dienoate + H2O <-> Isobutyrate + H+ + Oxopent-4-enoate | c0bf | 3.7.1.- | fig|6666666.1032887.peg.2174 | -
rxn03486_c0bf: 2-hydroxymuconic semi-aldehyde (m-xylene) | Acetate + H+ + Oxopent-4-enoate <-> 2-Hydroxy-6-oxo-hept-2,4-dienoate + H2O | c0bf | 3.7.1.- | fig|6666666.1032887.peg.2174 | -
rxn03665_c0pr: 2-Hydroxy-6-oxo-7-methylocta-2,4-dienoate acylhydrolase | 2-Hydroxy-6-oxo-7-methylocta-2,4-dienoate + H2O <-> Isobutyrate + H+ + Oxopent-4-enoate | c0pr | 3.7.1.- | fig|6666666.670881.peg.1149 | -
rxn03486_c0pr: 2-hydroxymuconic semi-aldehyde (m-xylene) | Acetate + H+ + Oxopent-4-enoate <-> 2-Hydroxy-6-oxo-hept-2,4-dienoate + H2O | c0pr | 3.7.1.- | fig|6666666.670881.peg.1149 | -